Path2Models BMID000000141442: Reactions with no subsystem (part 2 of 9)
Organism: Mycobacterium vanbaalenii (strain DSM 7251 / PYR-1)
1031 reactions and 898 genes.

107. MNXR23435_i, EC 3.1.3.1
   ethanol + phosphate ⇌ ethyl phosphate(2-) + H2O  (intracellular)
   Genes: MetaCyc_GIWR_3603_MONOMER

108. MNXR19333_i, EC 1.13.12.16
   nitroethane + dioxygen ⇌ nitrite + acetaldehyde + MNXM9214_i  (intracellular)
   Genes: MetaCyc_GIWR_350_MONOMER or MetaCyc_GIWR_888_MONOMER or MetaCyc_GIWR_3024_MONOMER or MetaCyc_GIWR_4616_MONOMER or MetaCyc_GIWR_5263_MONOMER or MetaCyc_GIWR_5318_MONOMER or MetaCyc_GIWR_5639_MONOMER

109. pyruvate carboxy-lyase (acetaldehyde-forming) (MNXR4550_i), EC 4.1.1.1, 4.1.1.7, 4.1.1.72, 4.1.1.74, 4.1.1.82
   H(+) + pyruvate ⇌ CO(2) + acetaldehyde  (intracellular)
   Genes: MetaCyc_GIWR_4433_MONOMER

110. fluoroacetaldehyde:L-threonine aldehydetransferase (MNXR8202_i), EC 2.2.1.8
   4-fluoro-L-threonine zwitterion + acetaldehyde ⇌ L-threonine zwitterion + fluoroacetaldehyde  (intracellular)

111. fluoroacetaldehyde:NAD+ oxidoreductase (MNXR8037_i), EC 1.2.1.69
   H2O + fluoroacetaldehyde + NAD(+) ⇌ 2 H(+) + NADH(2-) + fluoroacetate  (intracellular)

112. MNXR64044_i, EC 1.3.1.-
   H(+) + NADH(2-) + a trans-delta2-cis-delta13-C32:2-[acp] ⇌ a cis-delta13-C32:1-[acp] + NAD(+)  (intracellular)

113. MNXR64047_i, EC 2.3.1.41
   a cis-delta13-C32:1-[acp] + a malonyl-[acp] ⇌ a cis-delta15-3-oxo-C34:1-[acp] + CO(2) + holo-[acyl-carrier protein]  (intracellular)
   Genes: MetaCyc_GIWR_3784_MONOMER

114. MNXR64051_i, EC 1.1.1.100
   H(+) + a cis-delta15-3-oxo-C34:1-[acp] + NADPH ⇌ a cis-delta15-3-hydroxyC34:1-[acp] + NADP(+)  (intracellular)
   Genes: MetaCyc_GIWR_2770_MONOMER

115. MNXR24513_i
   H2O + a trans-delta2-cis-delta15-C34:2-[acp] ⇌ a cis-delta15-3-hydroxyC34:1-[acp]  (intracellular)

116. MNXR3146_i, EC 1.1.1.86
   H(+) + (S)-2-hydroxy-2-ethyl-3-oxobutanoate + NADPH ⇌ (2R,3R)-2,3-dihydroxy-3-methylpentanoate + NADP(+)  (intracellular)
   Genes: MetaCyc_GIWR_2136_MONOMER

117. MNXR24542_i, EC 2.3.1.-
   a 3-oxo-lignoceroyl-[acp] + NADPH ⇌ a (R)-3-hydroxylignoceroyl-[acp] + NADP(+)  (intracellular)

118. MNXR24544_i, EC 2.3.1.-
   a (R)-3-hydroxylignoceroyl-[acp] ⇌ a trans-tetracos-2-enoyl-[acp] + H2O  (intracellular)

119. MNXR24545_i, EC 2.3.1.-
   NADH(2-) + a trans-tetracos-2-enoyl-[acp] ⇌ a lignoceroyl-[acp] + NAD(+)  (intracellular)

120. MNXR62140_i, EC 2.3.1.-
   a 3-oxo-cerotoyl-[acp] + CoA + CO(2) ⇌ a lignoceroyl-[acp] + malonyl-CoA  (intracellular)

121. MNXR64062_i, EC 2.3.1.-
   CoA + CO(2) + a 3-oxo-behenoyl-[acp] ⇌ an arachidoyl-[acp] + malonyl-CoA  (intracellular)

122. MNXR24515_i, EC 2.3.1.-
   NAD(+) + an arachidoyl-[acp] ⇌ NADH(2-) + a trans-eicos-2-enoyl-[acp]  (intracellular)

123. MNXR24494_i, EC 2.3.1.-
   a (R)-3-hydroxyarachidoyl-[acp] ⇌ a trans-eicos-2-enoyl-[acp] + H2O  (intracellular)

124. MNXR64032_i, EC 1.3.1.-
   H(+) + NADH(2-) + a trans-delta2-cis-delta11-C30:2-[acp] ⇌ a cis-delta11-C30:1-[acp] + NAD(+)  (intracellular)

125. MNXR64034_i, EC 2.3.1.41
   a cis-delta11-C30:1-[acp] + a malonyl-[acp] ⇌ a cis-delta13-3-oxo-C32:1-[acp] + CO(2) + holo-[acyl-carrier protein]  (intracellular)
   Genes: MetaCyc_GIWR_3784_MONOMER

126. MNXR64039_i, EC 1.1.1.100
   H(+) + a cis-delta13-3-oxo-C32:1-[acp] + NADPH ⇌ a cis-delta13-3-hydroxyC32:1-[acp] + NADP(+)  (intracellular)
   Genes: MetaCyc_GIWR_2770_MONOMER

127. MNXR24476_i
   a cis-delta13-3-hydroxyC32:1-[acp] ⇌ a trans-delta2-cis-delta13-C32:2-[acp] + H2O  (intracellular)

128. MNXR24501_i, EC 2.3.1.-
   a 3-oxo-arachidoyl-[acp] + NADPH ⇌ a (R)-3-hydroxyarachidoyl-[acp] + NADP(+)  (intracellular)

129. reduced-riboflavin:NADP+ oxidoreductase (MNXR2261_i), EC 1.5.1.30, 1.5.1.41
   2 H(+) + riboflavin + NADPH ⇌ H(+) + reduced riboflavin + NADP(+)  (intracellular)
   Genes: MetaCyc_GIWR_2051_MONOMER or MetaCyc_GIWR_4274_MONOMER

130. MNXR23894_i
   H(+) + a cis-vaccen-2-enoyl-[acp] + NADPH ⇌ a cis-vaccenoyl-[acp] + NADP(+)  (intracellular)

131. MNXR37890_i, EC 3.1.2.14
   H(+) + cis-vaccenate + holo-[acyl-carrier protein] ⇌ a cis-vaccenoyl-[acp] + H2O  (intracellular)

132. MNXR61944_i, EC 2.3.1.86
   H(+) + NADH(2-) + acetyl-CoA(4-) + NADPH + malonyl-CoA ⇌ CoA + CO(2) + acyl-CoA + NADP(+) + NAD(+)  (intracellular)
   Genes: MetaCyc_GIWR_17_MONOMER or MetaCyc_GIWR_134_MONOMER or MetaCyc_GIWR_221_MONOMER or MetaCyc_GIWR_235_MONOMER or MetaCyc_GIWR_275_MONOMER or MetaCyc_GIWR_400_MONOMER or MetaCyc_GIWR_958_MONOMER or MetaCyc_GIWR_1057_MONOMER or MetaCyc_GIWR_1572_MONOMER or MetaCyc_GIWR_1956_MONOMER or MetaCyc_GIWR_2007_MONOMER or MetaCyc_GIWR_2022_MONOMER or MetaCyc_GIWR_2358_MONOMER or MetaCyc_GIWR_2901_MONOMER or MetaCyc_GIWR_2985_MONOMER or MetaCyc_GIWR_3146_MONOMER or MetaCyc_GIWR_3148_MONOMER or MetaCyc_GIWR_3325_MONOMER or MetaCyc_GIWR_3630_MONOMER or MetaCyc_GIWR_4168_MONOMER or MetaCyc_GIWR_4260_MONOMER or MetaCyc_GIWR_4380_MONOMER or MetaCyc_GIWR_4550_MONOMER or MetaCyc_GIWR_4562_MONOMER or MetaCyc_GIWR_4840_MONOMER or MetaCyc_GIWR_5257_MONOMER or MetaCyc_GIWR_5258_MONOMER or MetaCyc_GIWR_5264_MONOMER or MetaCyc_GIWR_5335_MONOMER or MetaCyc_GIWR_5698_MONOMER

133. Acyl-CoA hydrolase (MNXR10704_i), EC 3.1.2.18, 3.1.2.19, 3.1.2.20
   H2O + acyl-CoA ⇌ H(+) + CoA + fatty acid anion  (intracellular)
   Genes: MetaCyc_GIWR_1014_MONOMER or MetaCyc_GIWR_2212_MONOMER or MetaCyc_GIWR_2264_MONOMER or MetaCyc_GIWR_2843_MONOMER or MetaCyc_GIWR_5871_MONOMER

134. MNXR63417_i, EC 3.1.2.14
   H2O + acyl-[acyl-carrier protein] ⇌ fatty acid anion + holo-[acyl-carrier protein]  (intracellular)
   Genes: MetaCyc_GIWR_805_MONOMER

135. aldehyde:NADP+ oxidoreductase (MNXR7114_i), EC 1.2.1.4, 1.2.1.5
   H2O + aldehyde + NADP(+) ⇌ 2 H(+) + NADPH + fatty acid anion  (intracellular)
   Genes: MetaCyc_GIWR_108_MONOMER or MetaCyc_GIWR_355_MONOMER or MetaCyc_GIWR_526_MONOMER or MetaCyc_GIWR_776_MONOMER or MetaCyc_GIWR_909_MONOMER or MetaCyc_GIWR_1037_MONOMER or MetaCyc_GIWR_1652_MONOMER or MetaCyc_GIWR_1854_MONOMER or MetaCyc_GIWR_1866_MONOMER or MetaCyc_GIWR_2017_MONOMER or MetaCyc_GIWR_2021_MONOMER or MetaCyc_GIWR_2240_MONOMER or MetaCyc_GIWR_3164_MONOMER or MetaCyc_GIWR_4191_MONOMER or MetaCyc_GIWR_4997_MONOMER or MetaCyc_GIWR_5205_MONOMER or MetaCyc_GIWR_5619_MONOMER

136. Acyl phosphate phosphohydrolase (MNXR6741_i), EC 3.6.1.7
   H(+) + fatty acid anion + phosphate ⇌ acyl monophosphate + H2O  (intracellular)
   Genes: MetaCyc_GIWR_2188_MONOMER

137. 1,2-Diacyl-sn-glycerol acylhydrolase (MNXR59385_i), EC 3.1.1.-, 3.1.1.3
   H2O + 1,2-diacyl-sn-glycerol ⇌ H(+) + 2-acylglycerol + fatty acid anion  (intracellular)

138. MNXR63184_i
   2-acylglycerol ⇌ a monoacylglycerol  (intracellular)

139. MNXR61866_i, EC 2.5.1.26
   fatty acid anion + 1-alkyl-glycerone 3-phosphate ⇌ 1-acylglycerone 3-phosphate + fatty alcohol  (intracellular)
   Genes: MetaCyc_GIWR_3789_MONOMER

140. MNXR63220_i, EC 1.2.1.3
   H2O + fatty aldehyde + NAD(+) ⇌ H(+) + NADH(2-) + fatty acid anion  (intracellular)
   Genes: MetaCyc_GIWR_490_MONOMER or MetaCyc_GIWR_1337_MONOMER or MetaCyc_GIWR_1477_MONOMER

141. MNXR61872_i, EC 3.5.1.14
   H2O + an N-acylated aliphatic-L-amino acid ⇌ fatty acid anion + an aliphatic L-amino acid  (intracellular)
   Genes: MetaCyc_GIWR_1621_MONOMER

142. Carboxylic-ester hydrolase (MNXR59173_i), EC 3.1.1.1
   H(+) + fatty acid anion + a primary alcohol ⇌ carboxylic ester + H2O  (intracellular)
   Genes: MetaCyc_GIWR_2627_MONOMER or MetaCyc_GIWR_3191_MONOMER or MetaCyc_GIWR_3433_MONOMER

143. Monocarboxylic acid amide amidohydrolase (MNXR35946_i), EC 3.5.1.4
   H2O + monocarboxylic acid amide ⇌ H(+) + NH4(+) + fatty acid anion  (intracellular)
   Genes: MetaCyc_GIWR_3071_MONOMER or MetaCyc_GIWR_3172_MONOMER or MetaCyc_GIWR_5879_MONOMER or MetaCyc_GIWR_2227_MONOMER or MetaCyc_GIWR_3854_MONOMER or MetaCyc_GIWR_4084_MONOMER

144. L-glutamate:ferredoxin oxidoreductase (deaminating) (MNXR61343_i), EC 1.4.7.1
   3 H(+) + NH4(+) + 2 reduced ferredoxin + 2-oxoglutarate ⇌ 2 oxidized ferredoxin + H2O + L-glutamate  (intracellular)
   Genes: MetaCyc_GIWR_2841_MONOMER or MetaCyc_GIWR_5562_MONOMER or MetaCyc_GIWR_5563_MONOMER or MetaCyc_GIWR_2840_MONOMER or MetaCyc_GIWR_5755_MONOMER

145. MNXR61480_i, EC 1.2.7.3
   CO(2) + 2 reduced ferredoxin + succinyl-CoA ⇌ CoA + 2 oxidized ferredoxin + 2-oxoglutarate  (intracellular)
   Genes: MetaCyc_GIWR_3994_MONOMER

146. L-Lysine:2-oxoglutarate 6-aminotransferase (MNXR33709_i), EC 2.6.1.36
   2-oxoglutarate + L-lysinium(1+) ⇌ allysine zwitterion + L-glutamate  (intracellular)
   Genes: Mvan_1652 or MetaCyc_GIWR_1661_MONOMER

147. MNXR37935_i, EC 6.3.2.17
   a 5,10-methylene-tetrahydrofolate + ATP + L-glutamate ⇌ a 5,10-methylene-tetrahydrofolate + ADP + phosphate  (intracellular)
   Genes: MetaCyc_GIWR_3980_MONOMER

148. MNXR37110_i, EC 6.3.2.17
   ATP + an N10-formyl-tetrahydrofolate + L-glutamate ⇌ ADP + an N10-formyl-tetrahydrofolate + phosphate  (intracellular)
   Genes: MetaCyc_GIWR_3980_MONOMER

149. MNXR37108_i, EC 6.3.2.17
   a tetrahydrofolate-glutamate + ATP + L-glutamate ⇌ a tetrahydrofolate-glutamate + ADP + phosphate  (intracellular)
   Genes: MetaCyc_GIWR_3980_MONOMER

150. pyridoxal 5'-phosphate synthase (glutamine hydrolyzing) (MNXR59040_i), EC 4.3.3.6
   H(+) + pyridoxal 5'-phosphate + 3 H2O + L-glutamate + phosphate ⇌ L-glutamine zwitterion + D-glyceraldehyde 3-phosphate + D-ribose 5-phosphate  (intracellular)
   Genes: MetaCyc_GIWR_2582_MONOMER

151. pyridoxal 5'-phosphate synthase (glutamine hydrolyzing) (MNXR57584_i), EC 4.3.3.6
   H(+) + pyridoxal 5'-phosphate + 4 H2O + phosphate ⇌ NH4(+) + D-glyceraldehyde 3-phosphate + D-ribose 5-phosphate  (intracellular)
   Genes: MetaCyc_GIWR_2582_MONOMER

152. MNXR22555_i, EC 1.2.1.3
   H2O + D-glyceraldehyde 3-phosphate + NAD(+) ⇌ 2 H(+) + NADH(2-) + 3-phospho-D-glycerate  (intracellular)
   Genes: MetaCyc_GIWR_490_MONOMER or MetaCyc_GIWR_1337_MONOMER or MetaCyc_GIWR_1477_MONOMER

153. MNXR58968_i, EC 2.4.1.-, 2.4.1.266
   H(+) + 2-O-(alpha-D-glucopyranosyl)-3-O-phospho-D-glycerate + UDP ⇌ 3-phospho-D-glycerate + UDP-D-glucose(2-)  (intracellular)
   Genes: MetaCyc_GIWR_4548_MONOMER

154. MNXR36657_i, EC 2.4.1.266
   H(+) + 2-O-(alpha-D-glucopyranosyl)-3-O-phospho-D-glycerate + ribonucleoside diphosphate ⇌ 3-phospho-D-glycerate + an NDP-α-D-glucose  (intracellular)
   Genes: MetaCyc_GIWR_4548_MONOMER

155. MNXR63785_i
   H(+) + UDP + alpha,alpha-trehalose ⇌ D-glucopyranose + UDP-D-glucose(2-)  (intracellular)
   Genes: MetaCyc_GIWR_5227_MONOMER

156. MNXR61962_i, EC 5.3.1.5
   D-glucopyranose ⇌ keto-D-fructose  (intracellular)
   Genes: MetaCyc_GIWR_5343_MONOMER

157. MNXR62592_i, EC 2.4.1.25
   alpha-maltotriose + glucan ⇌ D-glucopyranose + glucan  (intracellular)
   Genes: MetaCyc_GIWR_3194_MONOMER

158. MNXR62565_i, EC 3.2.1.-
   starch + H2O ⇌ D-glucopyranose + linear maltodextrin + beta-maltose  (intracellular)
   Genes: MetaCyc_GIWR_2564_MONOMER or MetaCyc_GIWR_3078_MONOMER or MetaCyc_GIWR_4337_MONOMER

159. MNXR61837_i, EC 5.4.99.15
   linear maltodextrin ⇌ a maltooligosyl-trehalose  (intracellular)
   Genes: MetaCyc_GIWR_2803_MONOMER

160. MNXR61690_i, EC 3.2.1.141
   alpha,alpha-trehalose + linear maltodextrin ⇌ a maltooligosyl-trehalose  (intracellular)
   Genes: MetaCyc_GIWR_2564_MONOMER or MetaCyc_GIWR_2802_MONOMER or MetaCyc_GIWR_3078_MONOMER or MetaCyc_GIWR_4337_MONOMER

161. 1,4-alpha-D-Glucan:orthophosphate alpha-D-glucosyltransferase (MNXR59286_i), EC 2.4.1.1
   linear maltodextrin + phosphate ⇌ linear maltodextrin + alpha-D-glucose 1-phosphate(2-)  (intracellular)
   Genes: MetaCyc_GIWR_1198_MONOMER or MetaCyc_GIWR_4336_MONOMER

162. MNXR63227_i, EC 3.2.1.68
   H2O + glycogen ⇌ linear maltodextrin  (intracellular)
   Genes: MetaCyc_GIWR_2804_MONOMER

163. MNXR62566_i, EC 2.4.1.25
   linear maltodextrin + alpha-D-glucose ⇌ linear maltodextrin + beta-maltose  (intracellular)
   Genes: MetaCyc_GIWR_3194_MONOMER

164. MNXR39720_i, EC 3.2.1.20
   H2O + alpha-maltotriose ⇌ beta-maltose + alpha-D-glucose  (intracellular)

165. MNXR36980_i, EC 5.4.99.16
   alpha,alpha-trehalose ⇌ beta-maltose  (intracellular)
   Genes: MetaCyc_GIWR_5227_MONOMER

166. MNXR39730_i, EC 2.4.1.25
   beta-D-glucose + alpha-maltotetraose ⇌ alpha-maltotriose + beta-maltose  (intracellular)
   Genes: MetaCyc_GIWR_3194_MONOMER

167. MNXR61672_i, EC 3.2.1.1
   starch + H2O ⇌ glucose + beta-maltose  (intracellular)
   Genes: MetaCyc_GIWR_2564_MONOMER or MetaCyc_GIWR_3078_MONOMER or MetaCyc_GIWR_4337_MONOMER

168. MNXR39737_i, EC 2.4.1.1
   alpha-maltotriose + alpha-D-glucose 1-phosphate(2-) ⇌ alpha-maltotetraose + phosphate  (intracellular)
   Genes: MetaCyc_GIWR_1198_MONOMER or MetaCyc_GIWR_4336_MONOMER

169. MNXR63884_i, EC 3.2.1.33
   H2O + limit dextrin ⇌ alpha-maltotetraose + a debranched limit dextrin  (intracellular)
   Genes: MetaCyc_GIWR_2804_MONOMER

170. MNXR19762_i, EC 3.2.1.33
   beta-D-glucose + a debranched limit dextrin ⇌ a limit dextrin with short branches + H2O  (intracellular)

171. MNXR63669_i, EC 2.4.1.25
   limit dextrin ⇌ a limit dextrin with short branches  (intracellular)
   Genes: MetaCyc_GIWR_3194_MONOMER

172. MNXR37839_i, EC 2.4.1.1
   alpha-D-glucose 1-phosphate(2-) ⇌ a debranched limit dextrin + phosphate  (intracellular)
   Genes: MetaCyc_GIWR_1198_MONOMER or MetaCyc_GIWR_4336_MONOMER

173. MNXR37145_i, EC 2.4.1.1
   alpha-maltotetraose + alpha-D-glucose 1-phosphate(2-) ⇌ glycogen + phosphate  (intracellular)
   Genes: MetaCyc_GIWR_1198_MONOMER or MetaCyc_GIWR_4336_MONOMER

174. MNXR22897_i, EC 2.4.1.18
   glycogen ⇌ a glucosylated glycogenin  (intracellular)
   Genes: MetaCyc_GIWR_4338_MONOMER

175. MNXR63367_i, EC 2.4.1.11
   a glucosylated glycogenin + UDP ⇌ a glucosylated glycogenin + UDP-D-glucose(2-)  (intracellular)
   Genes: MetaCyc_GIWR_4544_MONOMER

176. MNXR61970_i, EC 2.4.1.18
   alpha-D-glucose ⇌ glycogen  (intracellular)
   Genes: MetaCyc_GIWR_4338_MONOMER

177. MNXR61973_i, EC 2.4.1.1
   limit dextrin + alpha-D-glucose 1-phosphate(2-) ⇌ glycogen + phosphate  (intracellular)
   Genes: MetaCyc_GIWR_1198_MONOMER or MetaCyc_GIWR_4336_MONOMER

178. MNXR61869_i, EC 3.2.1.1
   H2O + alpha-D-glucose ⇌ alpha-maltopentaose + alpha-D-glucose  (intracellular)
   Genes: MetaCyc_GIWR_2564_MONOMER or MetaCyc_GIWR_3078_MONOMER or MetaCyc_GIWR_4337_MONOMER

179. MNXR36795_i, EC 2.4.1.230
   phosphate + α-kojibiose ⇌ beta-D-glucose 1-phosphate(2-) + alpha-D-glucose  (intracellular)
   Genes: MetaCyc_GIWR_5807_MONOMER

180. MNXR37313_i
   beta-D-glucose 1-phosphate(2-) ⇌ alpha-D-glucose 1-phosphate(2-)  (intracellular)

181. MNXR37629_i, EC 2.4.1.1
   a long-linear glucan + phosphate ⇌ a long-linear glucan + alpha-D-glucose 1-phosphate(2-)  (intracellular)
   Genes: MetaCyc_GIWR_1198_MONOMER or MetaCyc_GIWR_4336_MONOMER

182. MNXR22483_i, EC 2.4.1.25
   a long-linear glucan + alpha-D-glucose ⇌ a short glucan  (intracellular)
   Genes: MetaCyc_GIWR_3194_MONOMER

183. MNXR22480_i, EC 3.2.1.1
   H2O + a long-linear glucan ⇌ a short glucan  (intracellular)
   Genes: MetaCyc_GIWR_2564_MONOMER or MetaCyc_GIWR_3078_MONOMER or MetaCyc_GIWR_4337_MONOMER

184. MNXR37560_i, EC 2.4.1.1
   a linear malto-oligosaccharide + phosphate ⇌ a linear malto-oligosaccharide + alpha-D-glucose 1-phosphate(2-)  (intracellular)
   Genes: MetaCyc_GIWR_1198_MONOMER or MetaCyc_GIWR_4336_MONOMER

185. MNXR63885_i, EC 2.4.1.1
   phosphate + alpha-D-glucose ⇌ alpha-D-glucose 1-phosphate(2-) + alpha-D-glucose  (intracellular)
   Genes: MetaCyc_GIWR_1198_MONOMER or MetaCyc_GIWR_4336_MONOMER

186. MNXR14470_i, EC 3.2.1.-, 3.2.1.20, 3.2.1.3
   H2O + nigerose ⇌ 2 alpha-D-glucose  (intracellular)
   Genes: MetaCyc_GIWR_671_MONOMER or MetaCyc_GIWR_1258_MONOMER or MetaCyc_GIWR_2109_MONOMER or MetaCyc_GIWR_2697_MONOMER or MetaCyc_GIWR_2757_MONOMER

187. MNXR63373_i, EC 2.4.1.18
   alpha-D-glucose ⇌ starch  (intracellular)
   Genes: MetaCyc_GIWR_4338_MONOMER

188. MNXR22478_i, EC 3.2.1.1
   starch + H2O ⇌ a large-branched glucan  (intracellular)
   Genes: MetaCyc_GIWR_2564_MONOMER or MetaCyc_GIWR_3078_MONOMER or MetaCyc_GIWR_4337_MONOMER

189. alpha,alpha-trehalose:phosphate alpha-D-glucosyltransferase (MNXR33869_i), EC 2.4.1.231
   alpha,alpha-trehalose + phosphate ⇌ alpha-D-glucose 1-phosphate(2-) + alpha-D-glucose  (intracellular)
   Genes: MetaCyc_GIWR_5227_MONOMER

190. MNXR61972_i, EC 2.4.1.21
   ADP + alpha-D-glucose ⇌ ADP-D-glucose + alpha-D-glucose  (intracellular)
   Genes: MetaCyc_GIWR_4544_MONOMER

191. MNXR61734_i, EC 3.2.1.1, 3.2.1.98
   H2O + alpha-D-glucose ⇌ alpha-maltohexaose + alpha-D-glucose  (intracellular)
   Genes: MetaCyc_GIWR_2564_MONOMER or MetaCyc_GIWR_3078_MONOMER or MetaCyc_GIWR_4337_MONOMER

192. MNXR64042_i, EC 1.3.1.-
   H(+) + NADH(2-) + a trans-delta2-cis-delta9-C28:2-[acp] ⇌ a cis-delta9-C28:1-[acp] + NAD(+)  (intracellular)

193. MNXR64020_i, EC 2.3.1.41
   a cis-delta11-3-oxo-C30:1-[acp] + CO(2) + holo-[acyl-carrier protein] ⇌ a cis-delta9-C28:1-[acp] + a malonyl-[acp]  (intracellular)
   Genes: MetaCyc_GIWR_3784_MONOMER

194. MNXR37790_i
   a 3-oxo-petroslinoyl-[acp] + CO(2) + holo-[acyl-carrier protein] ⇌ a Δ4-hexadecenoyl-[acp] + a malonyl-[acp]  (intracellular)

195. MNXR36837_i, EC 2.3.1.41
   CO(2) + a 3-oxoacyl-[acp] + holo-[acyl-carrier protein] ⇌ a 2,3,4-saturated fatty acyl-[acp] + a malonyl-[acp]  (intracellular)
   Genes: MetaCyc_GIWR_1363_MONOMER or MetaCyc_GIWR_17_MONOMER or MetaCyc_GIWR_134_MONOMER or MetaCyc_GIWR_221_MONOMER or MetaCyc_GIWR_235_MONOMER or MetaCyc_GIWR_275_MONOMER or MetaCyc_GIWR_400_MONOMER or MetaCyc_GIWR_958_MONOMER or MetaCyc_GIWR_1057_MONOMER or MetaCyc_GIWR_1572_MONOMER or MetaCyc_GIWR_1956_MONOMER or MetaCyc_GIWR_2007_MONOMER or MetaCyc_GIWR_2022_MONOMER or MetaCyc_GIWR_2358_MONOMER or MetaCyc_GIWR_2901_MONOMER or MetaCyc_GIWR_2985_MONOMER or MetaCyc_GIWR_3146_MONOMER or MetaCyc_GIWR_3148_MONOMER or MetaCyc_GIWR_3325_MONOMER or MetaCyc_GIWR_3630_MONOMER or MetaCyc_GIWR_3784_MONOMER or MetaCyc_GIWR_4168_MONOMER or MetaCyc_GIWR_4260_MONOMER or MetaCyc_GIWR_4380_MONOMER or MetaCyc_GIWR_4550_MONOMER or MetaCyc_GIWR_4562_MONOMER or MetaCyc_GIWR_4840_MONOMER or MetaCyc_GIWR_5257_MONOMER or MetaCyc_GIWR_5258_MONOMER or MetaCyc_GIWR_5264_MONOMER or MetaCyc_GIWR_5335_MONOMER or MetaCyc_GIWR_5698_MONOMER

196. MNXR20330_i, EC 1.3.1.9
   H(+) + NADH(2-) + a trans-2-enoyl-[acyl-carrier protein] ⇌ a 2,3,4-saturated fatty acyl-[acp] + NAD(+)  (intracellular)

197. MNXR20331_i, EC 1.3.1.10
   H(+) + a trans-2-enoyl-[acyl-carrier protein] + NADPH ⇌ NADP(+) + a 2,3,4-saturated fatty acyl-[acp]  (intracellular)
   Genes: MetaCyc_GIWR_17_MONOMER or MetaCyc_GIWR_134_MONOMER or MetaCyc_GIWR_221_MONOMER or MetaCyc_GIWR_235_MONOMER or MetaCyc_GIWR_275_MONOMER or MetaCyc_GIWR_400_MONOMER or MetaCyc_GIWR_958_MONOMER or MetaCyc_GIWR_1057_MONOMER or MetaCyc_GIWR_1572_MONOMER or MetaCyc_GIWR_1956_MONOMER or MetaCyc_GIWR_2007_MONOMER or MetaCyc_GIWR_2022_MONOMER or MetaCyc_GIWR_2358_MONOMER or MetaCyc_GIWR_2901_MONOMER or MetaCyc_GIWR_2985_MONOMER or MetaCyc_GIWR_3146_MONOMER or MetaCyc_GIWR_3148_MONOMER or MetaCyc_GIWR_3325_MONOMER or MetaCyc_GIWR_3630_MONOMER or MetaCyc_GIWR_4168_MONOMER or MetaCyc_GIWR_4260_MONOMER or MetaCyc_GIWR_4380_MONOMER or MetaCyc_GIWR_4550_MONOMER or MetaCyc_GIWR_4562_MONOMER or MetaCyc_GIWR_4840_MONOMER or MetaCyc_GIWR_5257_MONOMER or MetaCyc_GIWR_5258_MONOMER or MetaCyc_GIWR_5264_MONOMER or MetaCyc_GIWR_5335_MONOMER or MetaCyc_GIWR_5698_MONOMER

198. MNXR63931_i, EC 2.3.1.51
   a 1,2-diacylglycerol-3-phosphate + holo-[acyl-carrier protein] ⇌ 1-acyl-sn-glycerol 3-phosphate + a 2,3,4-saturated fatty acyl-[acp]  (intracellular)
   Genes: MetaCyc_GIWR_4107_MONOMER

199. acyl-ACP:1-acyl-sn-glycerol-3-phosphate 2-O-acyltransferase (MNXR61131_i), EC 2.3.1.51
   a 1,2-diacylglycerol-3-phosphate + holo-[acyl-carrier protein] ⇌ 1-acyl-sn-glycerol 3-phosphate + acyl-[acyl-carrier protein]  (intracellular)
   Genes: MetaCyc_GIWR_4107_MONOMER

200. acyl-ACP:sn-glycerol-3-phosphate 1-O-acyltransferase (MNXR61130_i), EC 2.3.1.15
   sn-glycerol 3-phosphate(2-) + acyl-[acyl-carrier protein] ⇌ 1-acyl-sn-glycerol 3-phosphate + holo-[acyl-carrier protein]  (intracellular)
   Genes: MetaCyc_GIWR_4106_MONOMER

201. MNXR64068_i, EC 2.3.1.-
   hexacosanoyl-CoA + holo-[acyl-carrier protein] ⇌ a cerotoyl-[acp] + CoA  (intracellular)

202. MNXR20823_i, EC 2.3.1.-
   NADH(2-) + a trans-hexacos-2-enoyl-[acp] ⇌ a cerotoyl-[acp] + NAD(+)  (intracellular)

203. MNXR64054_i, EC 1.3.1.-
   H(+) + NADH(2-) + a trans-delta2-cis-delta7-C26:2-[acp] ⇌ a cis-delta7-C26:1-[acp] + NAD(+)  (intracellular)

204. MNXR64033_i, EC 2.3.1.41
   a cis-delta7-C26:1-[acp] + a malonyl-[acp] ⇌ a cis-delta9-3-oxo-C28:1-[acp] + CO(2) + holo-[acyl-carrier protein]  (intracellular)
   Genes: MetaCyc_GIWR_272_MONOMER or MetaCyc_GIWR_1009_MONOMER or MetaCyc_GIWR_3142_MONOMER or MetaCyc_GIWR_3143_MONOMER or MetaCyc_GIWR_3144_MONOMER or MetaCyc_GIWR_3145_MONOMER or MetaCyc_GIWR_3147_MONOMER or MetaCyc_GIWR_3877_MONOMER or MetaCyc_GIWR_3882_MONOMER or MetaCyc_GIWR_5697_MONOMER

205. MNXR64035_i, EC 1.1.1.100
   H(+) + a cis-delta9-3-oxo-C28:1-[acp] + NADPH ⇌ a cis-delta9-3-hydroxyC28:1-[acp] + NADP(+)  (intracellular)
   Genes: MetaCyc_GIWR_2770_MONOMER

206. MNXR24473_i
   a cis-delta9-3-hydroxyC28:1-[acp] ⇌ a trans-delta2-cis-delta9-C28:2-[acp] + H2O  (intracellular)

207. MNXR23869_i, EC 1.3.1.39
   H(+) + NADPH + a trans oct-2-enoyl-[acp] ⇌ NADP(+) + an octanoyl-[acp]  (intracellular)
   Genes: MetaCyc_GIWR_17_MONOMER or MetaCyc_GIWR_134_MONOMER or MetaCyc_GIWR_221_MONOMER or MetaCyc_GIWR_235_MONOMER or MetaCyc_GIWR_275_MONOMER or MetaCyc_GIWR_400_MONOMER or MetaCyc_GIWR_958_MONOMER or MetaCyc_GIWR_1057_MONOMER or MetaCyc_GIWR_1572_MONOMER or MetaCyc_GIWR_1956_MONOMER or MetaCyc_GIWR_2007_MONOMER or MetaCyc_GIWR_2022_MONOMER or MetaCyc_GIWR_2358_MONOMER or MetaCyc_GIWR_2901_MONOMER or MetaCyc_GIWR_2985_MONOMER or MetaCyc_GIWR_3146_MONOMER or MetaCyc_GIWR_3148_MONOMER or MetaCyc_GIWR_3325_MONOMER or MetaCyc_GIWR_3630_MONOMER or MetaCyc_GIWR_4168_MONOMER or MetaCyc_GIWR_4260_MONOMER or MetaCyc_GIWR_4380_MONOMER or MetaCyc_GIWR_4550_MONOMER or MetaCyc_GIWR_4562_MONOMER or MetaCyc_GIWR_4840_MONOMER or MetaCyc_GIWR_5257_MONOMER or MetaCyc_GIWR_5258_MONOMER or MetaCyc_GIWR_5264_MONOMER or MetaCyc_GIWR_5335_MONOMER or MetaCyc_GIWR_5698_MONOMER

208. MNXR23950_i, EC 1.3.1.9
   H(+) + NADH(2-) + a trans oct-2-enoyl-[acp] ⇌ an octanoyl-[acp] + NAD(+)  (intracellular)

209. MNXR63794_i, EC 2.3.1.41
   H(+) + an octanoyl-[acp] + malonyl-CoA ⇌ CoA + CO(2) + a 3-oxo-decanoyl-[acp]  (intracellular)
   Genes: MetaCyc_GIWR_272_MONOMER or MetaCyc_GIWR_1009_MONOMER or MetaCyc_GIWR_3142_MONOMER or MetaCyc_GIWR_3143_MONOMER or MetaCyc_GIWR_3144_MONOMER or MetaCyc_GIWR_3145_MONOMER or MetaCyc_GIWR_3147_MONOMER or MetaCyc_GIWR_3877_MONOMER or MetaCyc_GIWR_3882_MONOMER or MetaCyc_GIWR_5697_MONOMER or MetaCyc_GIWR_17_MONOMER or MetaCyc_GIWR_134_MONOMER or MetaCyc_GIWR_221_MONOMER or MetaCyc_GIWR_235_MONOMER or MetaCyc_GIWR_275_MONOMER or MetaCyc_GIWR_400_MONOMER or MetaCyc_GIWR_958_MONOMER or MetaCyc_GIWR_1057_MONOMER or MetaCyc_GIWR_1572_MONOMER or MetaCyc_GIWR_1956_MONOMER or MetaCyc_GIWR_2007_MONOMER or MetaCyc_GIWR_2022_MONOMER or MetaCyc_GIWR_2358_MONOMER or MetaCyc_GIWR_2901_MONOMER or MetaCyc_GIWR_2985_MONOMER or MetaCyc_GIWR_3146_MONOMER or MetaCyc_GIWR_3148_MONOMER or MetaCyc_GIWR_3325_MONOMER or MetaCyc_GIWR_3630_MONOMER or MetaCyc_GIWR_3784_MONOMER or MetaCyc_GIWR_4168_MONOMER or MetaCyc_GIWR_4260_MONOMER or MetaCyc_GIWR_4380_MONOMER or MetaCyc_GIWR_4550_MONOMER or MetaCyc_GIWR_4562_MONOMER or MetaCyc_GIWR_4840_MONOMER or MetaCyc_GIWR_5257_MONOMER or MetaCyc_GIWR_5258_MONOMER or MetaCyc_GIWR_5264_MONOMER or MetaCyc_GIWR_5335_MONOMER or MetaCyc_GIWR_5698_MONOMER

210. MNXR23871_i, EC 1.1.1.100
   H(+) + NADPH + a 3-oxo-decanoyl-[acp] ⇌ NADP(+) + an (R)-3-hydroxydecanoyl-[acp]  (intracellular)
   Genes: MetaCyc_GIWR_2770_MONOMER

211. MNXR20342_i, EC 4.2.1.59
   H2O + a trans-Δ2-decenoyl-[acp] ⇌ an (R)-3-hydroxydecanoyl-[acp]  (intracellular)

212. MNXR19616_i, EC 1.1.1.100
   H(+) + NADPH + a 3-oxoacyl-[acp] ⇌ NADP(+) + a (3R)-3-hydroxyacyl-[acyl-carrier protein]  (intracellular)
   Genes: MetaCyc_GIWR_2770_MONOMER or MetaCyc_GIWR_17_MONOMER or MetaCyc_GIWR_134_MONOMER or MetaCyc_GIWR_221_MONOMER or MetaCyc_GIWR_235_MONOMER or MetaCyc_GIWR_262_MONOMER or MetaCyc_GIWR_275_MONOMER or MetaCyc_GIWR_400_MONOMER or MetaCyc_GIWR_958_MONOMER or MetaCyc_GIWR_1057_MONOMER or MetaCyc_GIWR_1572_MONOMER or MetaCyc_GIWR_1956_MONOMER or MetaCyc_GIWR_1987_MONOMER or MetaCyc_GIWR_2007_MONOMER or MetaCyc_GIWR_2022_MONOMER or MetaCyc_GIWR_2358_MONOMER or MetaCyc_GIWR_2901_MONOMER or MetaCyc_GIWR_2985_MONOMER or MetaCyc_GIWR_3146_MONOMER or MetaCyc_GIWR_3148_MONOMER or MetaCyc_GIWR_3325_MONOMER or MetaCyc_GIWR_3630_MONOMER or MetaCyc_GIWR_4168_MONOMER or MetaCyc_GIWR_4260_MONOMER or MetaCyc_GIWR_4380_MONOMER or MetaCyc_GIWR_4550_MONOMER or MetaCyc_GIWR_4562_MONOMER or MetaCyc_GIWR_4840_MONOMER or MetaCyc_GIWR_5254_MONOMER or MetaCyc_GIWR_5257_MONOMER or MetaCyc_GIWR_5258_MONOMER or MetaCyc_GIWR_5264_MONOMER or MetaCyc_GIWR_5335_MONOMER or MetaCyc_GIWR_5698_MONOMER

213. MNXR19611_i, EC 4.2.1.59
   H2O + a trans-2-enoyl-[acyl-carrier protein] ⇌ a (3R)-3-hydroxyacyl-[acyl-carrier protein]  (intracellular)
   Genes: MetaCyc_GIWR_17_MONOMER or MetaCyc_GIWR_134_MONOMER or MetaCyc_GIWR_221_MONOMER or MetaCyc_GIWR_235_MONOMER or MetaCyc_GIWR_275_MONOMER or MetaCyc_GIWR_400_MONOMER or MetaCyc_GIWR_958_MONOMER or MetaCyc_GIWR_1057_MONOMER or MetaCyc_GIWR_1572_MONOMER or MetaCyc_GIWR_1956_MONOMER or MetaCyc_GIWR_2007_MONOMER or MetaCyc_GIWR_2022_MONOMER or MetaCyc_GIWR_2358_MONOMER or MetaCyc_GIWR_2901_MONOMER or MetaCyc_GIWR_2985_MONOMER or MetaCyc_GIWR_3146_MONOMER or MetaCyc_GIWR_3148_MONOMER or MetaCyc_GIWR_3325_MONOMER or MetaCyc_GIWR_3630_MONOMER or MetaCyc_GIWR_4168_MONOMER or MetaCyc_GIWR_4260_MONOMER or MetaCyc_GIWR_4380_MONOMER or MetaCyc_GIWR_4550_MONOMER or MetaCyc_GIWR_4562_MONOMER or MetaCyc_GIWR_4840_MONOMER or MetaCyc_GIWR_5257_MONOMER or MetaCyc_GIWR_5258_MONOMER or MetaCyc_GIWR_5264_MONOMER or MetaCyc_GIWR_5335_MONOMER or MetaCyc_GIWR_5698_MONOMER

214. MNXR23872_i, EC 1.3.1.39
   H(+) + NADPH + a trans-Δ2-decenoyl-[acp] ⇌ NADP(+) + a decanoyl-[acp]  (intracellular)
   Genes: MetaCyc_GIWR_17_MONOMER or MetaCyc_GIWR_134_MONOMER or MetaCyc_GIWR_221_MONOMER or MetaCyc_GIWR_235_MONOMER or MetaCyc_GIWR_275_MONOMER or MetaCyc_GIWR_400_MONOMER or MetaCyc_GIWR_958_MONOMER or MetaCyc_GIWR_1057_MONOMER or MetaCyc_GIWR_1572_MONOMER or MetaCyc_GIWR_1956_MONOMER or MetaCyc_GIWR_2007_MONOMER or MetaCyc_GIWR_2022_MONOMER or MetaCyc_GIWR_2358_MONOMER or MetaCyc_GIWR_2901_MONOMER or MetaCyc_GIWR_2985_MONOMER or MetaCyc_GIWR_3146_MONOMER or MetaCyc_GIWR_3148_MONOMER or MetaCyc_GIWR_3325_MONOMER or MetaCyc_GIWR_3630_MONOMER or MetaCyc_GIWR_4168_MONOMER or MetaCyc_GIWR_4260_MONOMER or MetaCyc_GIWR_4380_MONOMER or MetaCyc_GIWR_4550_MONOMER or MetaCyc_GIWR_4562_MONOMER or MetaCyc_GIWR_4840_MONOMER or MetaCyc_GIWR_5257_MONOMER or MetaCyc_GIWR_5258_MONOMER or MetaCyc_GIWR_5264_MONOMER or MetaCyc_GIWR_5335_MONOMER or MetaCyc_GIWR_5698_MONOMER

215. MNXR23951_i, EC 1.3.1.9
   H(+) + NADH(2-) + a trans-Δ2-decenoyl-[acp] ⇌ a decanoyl-[acp] + NAD(+)  (intracellular)

216. MNXR63795_i, EC 2.3.1.41
   H(+) + a decanoyl-[acp] + malonyl-CoA ⇌ CoA + CO(2) + a 3-oxo-dodecanoyl-[acp]  (intracellular)
   Genes: MetaCyc_GIWR_272_MONOMER or MetaCyc_GIWR_1009_MONOMER or MetaCyc_GIWR_3142_MONOMER or MetaCyc_GIWR_3143_MONOMER or MetaCyc_GIWR_3144_MONOMER or MetaCyc_GIWR_3145_MONOMER or MetaCyc_GIWR_3147_MONOMER or MetaCyc_GIWR_3877_MONOMER or MetaCyc_GIWR_3882_MONOMER or MetaCyc_GIWR_5697_MONOMER or MetaCyc_GIWR_17_MONOMER or MetaCyc_GIWR_134_MONOMER or MetaCyc_GIWR_221_MONOMER or MetaCyc_GIWR_235_MONOMER or MetaCyc_GIWR_275_MONOMER or MetaCyc_GIWR_400_MONOMER or MetaCyc_GIWR_958_MONOMER or MetaCyc_GIWR_1057_MONOMER or MetaCyc_GIWR_1572_MONOMER or MetaCyc_GIWR_1956_MONOMER or MetaCyc_GIWR_2007_MONOMER or MetaCyc_GIWR_2022_MONOMER or MetaCyc_GIWR_2358_MONOMER or MetaCyc_GIWR_2901_MONOMER or MetaCyc_GIWR_2985_MONOMER or MetaCyc_GIWR_3146_MONOMER or MetaCyc_GIWR_3148_MONOMER or MetaCyc_GIWR_3325_MONOMER or MetaCyc_GIWR_3630_MONOMER or MetaCyc_GIWR_3784_MONOMER or MetaCyc_GIWR_4168_MONOMER or MetaCyc_GIWR_4260_MONOMER or MetaCyc_GIWR_4380_MONOMER or MetaCyc_GIWR_4550_MONOMER or MetaCyc_GIWR_4562_MONOMER or MetaCyc_GIWR_4840_MONOMER or MetaCyc_GIWR_5257_MONOMER or MetaCyc_GIWR_5258_MONOMER or MetaCyc_GIWR_5264_MONOMER or MetaCyc_GIWR_5335_MONOMER or MetaCyc_GIWR_5698_MONOMER